One subsystem of _temp (cnapy-org/metabolic-pathway-maps), a genome-scale metabolic model of Escherichia coli str. K-12 substr. MG1655: 271 reactions and 8 genes (part 2 of 2).

- AMP [extracellular space] <-> AMP [periplasm]. AMP transport via diffusion (extracellular to periplasm), encoded by ompN [b1377] or ompC [b2215] or ompF [b0929] or phoE [b0241].
- GDP [extracellular space] <-> GDP [periplasm]. GDP transport via diffusion (extracellular to periplasm), encoded by ompF [b0929] or ompN [b1377] or ompC [b2215] or phoE [b0241].
- D-Mannitol [extracellular space] <-> D-Mannitol [periplasm]. Mannitol transport via diffusion (extracellular to periplasm), encoded by ompN [b1377] or phoE [b0241] or ompF [b0929] or ompC [b2215].
- D-Xylose [extracellular space] <-> D-Xylose [periplasm]. D-xylose transport via diffusion (extracellular to periplasm), encoded by ompN [b1377] or phoE [b0241] or ompF [b0929] or ompC [b2215].
- H2 [extracellular space] <-> H2 [periplasm]. Hydrogen transport via diffusion (extracellular to periplasm), encoded by ompN [b1377] or phoE [b0241] or ompF [b0929] or ompC [b2215].
- Uracil [extracellular space] <-> Uracil [periplasm]. Uracil transport via diffusion (extracellular to periplasm), encoded by ompN [b1377] or phoE [b0241] or ompF [b0929] or ompC [b2215].
- Glycerol [extracellular space] <-> Glycerol [periplasm]. Glycerol transport via diffusion (extracellular to periplasm), encoded by ompN [b1377] or phoE [b0241] or ompF [b0929] or ompC [b2215].
- UDP-N-acetyl-D-glucosamine [extracellular space] <-> UDP-N-acetyl-D-glucosamine [periplasm]. UDP-N-acetyl-D-glucosamine transport via diffusion (extracellular to periplasm), encoded by ompN [b1377] or phoE [b0241] or ompF [b0929] or ompC [b2215].
- Chloride [extracellular space] <-> Chloride [periplasm]. Chloride (Cl-1) transport via diffusion (extracellular to periplasm), encoded by ompN [b1377] or phoE [b0241] or ompF [b0929] or ompC [b2215].
- UMP [extracellular space] <-> UMP [periplasm]. UMP transport via diffusion (extracellular to periplasm), encoded by ompC [b2215] or ompF [b0929] or ompN [b1377] or phoE [b0241].
- Sulfoacetate [extracellular space] <-> Sulfoacetate [periplasm]. Sulfoaceate transport via diffusion (extracellular to periplasm), encoded by phoE [b0241] or ompN [b1377] or ompC [b2215] or ompF [b0929].
- Nitric oxide [extracellular space] <-> Nitric oxide [periplasm]. Nitric oxide transport via diffusion (extracellular to periplasm), encoded by ompN [b1377] or phoE [b0241] or ompF [b0929] or ompC [b2215].
- Orotate [extracellular space] <-> Orotate [periplasm]. Orotate transport via diffusion (extracellular to periplasm), encoded by ompF [b0929] or ompC [b2215] or ompN [b1377] or phoE [b0241].
- UDPglucose [extracellular space] <-> UDPglucose [periplasm]. UDPglucose transport via diffusion (extracellular to periplasm), encoded by ompN [b1377] or phoE [b0241] or ompF [b0929] or ompC [b2215].
- Molybdate [extracellular space] <-> Molybdate [periplasm]. Molybdate transport via diffusion (extracellular to periplasm), encoded by ompN [b1377] or phoE [b0241] or ompF [b0929] or ompC [b2215].
- L-Arabinose [extracellular space] <-> L-Arabinose [periplasm]. L-arabinose transport via diffusion (extracellular to periplasm), encoded by ompN [b1377] or phoE [b0241] or ompF [b0929] or ompC [b2215].
- H2O [extracellular space] <-> H2O [periplasm]. H2O transport via diffusion (extracellular to periplasm), encoded by ompN [b1377] or phoE [b0241] or ompL [b3875] or spontaneous or ompA [b0957] or ompC [b2215] or ompG [b1319] or ompF [b0929].
- Alpha-D-Galactose 1-phosphate [extracellular space] <-> Alpha-D-Galactose 1-phosphate [periplasm]. D-galactose 1-phosphate transport via diffusion (extracellular to periplasm), encoded by ompN [b1377] or phoE [b0241] or ompF [b0929] or ompC [b2215].
- O-Acetyl-L-serine [extracellular space] <-> O-Acetyl-L-serine [periplasm]. O-Acetyl-L-serine transport via diffusion (extracellular to periplasm), encoded by phoE [b0241] or ompN [b1377] or ompC [b2215] or ompF [b0929].
- 3'-GMP [extracellular space] <-> 3'-GMP [periplasm]. 3GMP transport via diffusion (extracellular to periplasm), encoded by ompC [b2215] or ompF [b0929] or ompN [b1377] or phoE [b0241].
- D-Mannose 6-phosphate [extracellular space] <-> D-Mannose 6-phosphate [periplasm]. Mannose 6-phosphate transport via diffusion (extracellular to periplasm), encoded by ompN [b1377] or phoE [b0241] or ompF [b0929] or ompC [b2215].
- Quinate [extracellular space] <-> Quinate [periplasm]. Quinate transport via diffusion (extracellular to periplasm), encoded by phoE [b0241] or ompC [b2215] or ompN [b1377] or ompF [b0929].
- L-Homoserine [extracellular space] <-> L-Homoserine [periplasm]. L-homoserine transport via diffusion (extracellular to periplasm), encoded by ompN [b1377] or phoE [b0241] or ompF [b0929] or ompC [b2215].
- 4-Aminobutanoate [extracellular space] <-> 4-Aminobutanoate [periplasm]. 4-aminobutyrate transport via diffusion (extracellular to periplasm), encoded by ompN [b1377] or phoE [b0241] or ompF [b0929] or ompC [b2215].
- Thymine [extracellular space] <-> Thymine [periplasm]. Thymine transport via diffusion (extracellular to periplasm), encoded by ompC [b2215] or ompF [b0929] or ompN [b1377] or phoE [b0241].
- L-Asparagine [extracellular space] <-> L-Asparagine [periplasm]. L-asparagine transport via diffusion (extracellular to periplasm), encoded by ompN [b1377] or phoE [b0241] or ompF [b0929] or ompC [b2215].
- L-Xylulose [extracellular space] <-> L-Xylulose [periplasm]. L-xylulose transport via diffusion (extracellular to periplasm), encoded by ompN [b1377] or phoE [b0241] or ompF [b0929] or ompC [b2215].
- 2-Oxoglutarate [extracellular space] <-> 2-Oxoglutarate [periplasm]. Alpha-ketoglutarate transport via diffusion (extracellular to periplasm), encoded by ompN [b1377] or phoE [b0241] or ompF [b0929] or ompC [b2215].
- UDP-D-glucuronate [extracellular space] <-> UDP-D-glucuronate [periplasm]. UDP-D-glucuronate transport via diffusion (extracellular to periplasm), encoded by ompN [b1377] or phoE [b0241] or ompF [b0929] or ompC [b2215].
- GMP [extracellular space] <-> GMP [periplasm]. GMP transport via diffusion (extracellular to periplasm), encoded by phoE [b0241] or ompN [b1377] or ompC [b2215] or ompF [b0929].
- D-Cysteine [extracellular space] <-> D-Cysteine [periplasm]. D-cysteine transport via diffusion (extracellular to periplasm), encoded by ompN [b1377] or phoE [b0241] or ompF [b0929] or ompC [b2215].
- D-Lactate [extracellular space] <-> D-Lactate [periplasm]. D-lactate transport via diffusion (extracellular to periplasm), encoded by ompN [b1377] or phoE [b0241] or ompF [b0929] or ompC [b2215].
- Hydrogen peroxide [extracellular space] <-> Hydrogen peroxide [periplasm]. Hydrogen peroxide transport via diffusion (external), encoded by ompN [b1377] or phoE [b0241] or ompF [b0929] or ompC [b2215].
- D-Ribose [extracellular space] <-> D-Ribose [periplasm]. Ribose transport via diffusion (extracellular to periplasm), encoded by ompN [b1377] or phoE [b0241] or ompF [b0929] or ompC [b2215].
- Succinate [extracellular space] <-> Succinate [periplasm]. Succinate transport via diffusion (extracellular to periplasm), encoded by ompN [b1377] or phoE [b0241] or ompF [b0929] or ompC [b2215].
- DIMP [extracellular space] <-> DIMP [periplasm]. DIMP transport via diffusion (extracellular to periplasm), encoded by ompN [b1377] or phoE [b0241] or ompF [b0929] or ompC [b2215].
- Arsenite [extracellular space] <-> Arsenite [periplasm]. Arsenite transport via diffusion (extracellular to periplasm), encoded by ompN [b1377] or phoE [b0241] or ompF [b0929] or ompC [b2215].
- UDP-N-acetyl-D-galactosamine [extracellular space] <-> UDP-N-acetyl-D-galactosamine [periplasm]. UDP-N-acetyl-D-galactosamine transport via diffusion (extracellular to periplasm), encoded by ompN [b1377] or phoE [b0241] or ompF [b0929] or ompC [b2215].
- Urea [extracellular space] <-> Urea [periplasm]. Urea transport via diffusion (extracellular to periplasm), encoded by ompN [b1377] or phoE [b0241] or ompF [b0929] or ompC [b2215].
- L-Carnitine [extracellular space] <-> L-Carnitine [periplasm]. L-carnitine transport via diffusion (extracellular to periplasm), encoded by ompN [b1377] or phoE [b0241] or ompF [b0929] or ompC [b2215].
- (R)-Glycerate [extracellular space] <-> (R)-Glycerate [periplasm]. D-glycerate transport via diffusion (extracellular to periplasm), encoded by ompN [b1377] or phoE [b0241] or ompF [b0929] or ompC [b2215].
- Xanthine [extracellular space] <-> Xanthine [periplasm]. Xanthine transport via diffusion (extracellular to periplasm), encoded by ompN [b1377] or phoE [b0241] or ompF [b0929] or ompC [b2215].
- D-Glucarate [extracellular space] <-> D-Glucarate [periplasm]. D-glucarate transport via diffusion (extracellular to periplasm), encoded by ompN [b1377] or phoE [b0241] or ompF [b0929] or ompC [b2215].
- D-Fructose 6-phosphate [extracellular space] <-> D-Fructose 6-phosphate [periplasm]. Fructose 6-phosphate transport via diffusion (extracellular to periplasm), encoded by ompN [b1377] or phoE [b0241] or ompF [b0929] or ompC [b2215].
- Sucrose [extracellular space] <-> Sucrose [periplasm]. Sucrose transport transport via diffusion (extracellular to periplasm), encoded by ompN [b1377] or phoE [b0241] or ompF [b0929] or ompC [b2215].
- Ammonium [extracellular space] <-> Ammonium [periplasm]. Ammonia transport via diffusion (extracellular to periplasm), encoded by ompN [b1377] or phoE [b0241] or ompF [b0929] or ompC [b2215].
- Acetaldehyde [extracellular space] <-> Acetaldehyde [periplasm]. Acetaldehyde transport via diffusion (extracellular to periplasm), encoded by ompN [b1377] or phoE [b0241] or ompF [b0929] or ompC [b2215].
- L-Valine [extracellular space] <-> L-Valine [periplasm]. L-valine transport via diffusion (extracellular to periplasm), encoded by ompN [b1377] or phoE [b0241] or ompF [b0929] or ompC [b2215].
- Thymidine [extracellular space] <-> Thymidine [periplasm]. Thymidine transport via diffusion (extracellular to periplasm), encoded by ompN [b1377] or phoE [b0241] or ompF [b0929] or ompC [b2215].
- Beta D-Galactose [extracellular space] <-> Beta D-Galactose [periplasm]. Beta D-galactose transport via diffusion (extracellular to periplasm), encoded by ompN [b1377] or phoE [b0241] or ompF [b0929] or ompC [b2215].
- L-Galactonate [extracellular space] <-> L-Galactonate [periplasm]. L-galactonate transport via diffusion (extracellular to periplasm), encoded by ompF [b0929] or ompC [b2215] or ompN [b1377] or phoE [b0241].
- L-Ascorbate [extracellular space] <-> L-Ascorbate [periplasm]. L-ascorbate transport via diffusion (extracellular to periplasm), encoded by ompN [b1377] or phoE [b0241] or ompF [b0929] or ompC [b2215].
- L-Aspartate [extracellular space] <-> L-Aspartate [periplasm]. L-aspartate transport via diffusion (extracellular to periplasm), encoded by ompN [b1377] or phoE [b0241] or ompF [b0929] or ompC [b2215].
- L-Proline [extracellular space] <-> L-Proline [periplasm]. L-proline transport via diffusion (extracellular to periplasm), encoded by phoE [b0241] or ompN [b1377] or ompC [b2215] or ompF [b0929].
- Biotin [extracellular space] <-> Biotin [periplasm]. Biotin transport via diffusion (extracellular to periplasm), encoded by phoE [b0241] or ompC [b2215] or ompN [b1377] or ompF [b0929].
- Ornithine [extracellular space] <-> Ornithine [periplasm]. Ornithine transport via diffusion (extracellular to periplasm), encoded by ompN [b1377] or phoE [b0241] or ompF [b0929] or ompC [b2215].
- Ethanesulfonate [extracellular space] <-> Ethanesulfonate [periplasm]. Ethanesulfonate transport via diffusion (extracellular to periplasm), encoded by ompN [b1377] or phoE [b0241] or ompF [b0929] or ompC [b2215].
- L-alanine-L-glutamate [extracellular space] <-> L-alanine-L-glutamate [periplasm]. L-alanyl-L-glutamate transport via diffusion (extracellular to periplasm), encoded by phoE [b0241] or ompC [b2215] or ompN [b1377] or ompF [b0929].
- N-Acetyl-D-glucosamine [extracellular space] <-> N-Acetyl-D-glucosamine [periplasm]. N-Acetyl-D-glucosamine transport via diffusion (extracellular to periplasm), encoded by ompN [b1377] or phoE [b0241] or ompF [b0929] or ompC [b2215].
- N-Acetyl-D-glucosamine 1-phosphate [extracellular space] <-> N-Acetyl-D-glucosamine 1-phosphate [periplasm]. N-acetyl-D-glucosamine 1-phosphate transport via diffusion (extracellular to periplasm), encoded by ompN [b1377] or phoE [b0241] or ompF [b0929] or ompC [b2215].
- Pyridoxamine [extracellular space] <-> Pyridoxamine [periplasm]. Pyridoxamine transport via diffusion (extracellular), encoded by ompN [b1377] or ompC [b2215] or ompF [b0929] or phoE [b0241].
- Glycerol 3-phosphate [extracellular space] <-> Glycerol 3-phosphate [periplasm]. Glycerol-3-phosphate transport via diffusion (extracellular to periplasm), encoded by ompN [b1377] or phoE [b0241] or ompF [b0929] or ompC [b2215].
- Spermidine [extracellular space] <-> Spermidine [periplasm]. Spermidine transport via diffusion (extracellular to periplasm), encoded by ompN [b1377] or phoE [b0241] or ompF [b0929] or ompC [b2215].
- Galactitol [extracellular space] <-> Galactitol [periplasm]. Galactitol transport via diffusion (extracellular to periplasm), encoded by ompN [b1377] or phoE [b0241] or ompF [b0929] or ompC [b2215].
- Methanol [extracellular space] <-> Methanol [periplasm]. Methanol transport via diffusion (extracellular to periplasm), encoded by ompC [b2215] or ompN [b1377] or ompF [b0929] or phoE [b0241].
- Putrescine [extracellular space] <-> Putrescine [periplasm]. Putrescine transport via diffusion (extracellular to periplasm), encoded by ompN [b1377] or phoE [b0241] or ompF [b0929] or ompC [b2215].
- Glycine betaine [extracellular space] <-> Glycine betaine [periplasm]. Glycine betaine transport via diffusion (extracellular to periplasm), encoded by ompN [b1377] or phoE [b0241] or ompF [b0929] or ompC [b2215].
- Doxorubicin [extracellular space] <-> Doxorubicin [periplasm]. Doxorubicin transport via diffusion (extracellular to periplasm), encoded by ompF [b0929] or ompN [b1377] or ompC [b2215] or phoE [b0241].
- Mn2+ [extracellular space] <-> Mn2+ [periplasm]. Manganese (Mn+2) transport via diffusion (extracellular to periplasm), encoded by ompN [b1377] or phoE [b0241] or ompF [b0929] or ompC [b2215].
- Ethanolamine [extracellular space] <-> Ethanolamine [periplasm]. Ethanolamine transport via diffusion (extracellular), encoded by ompN [b1377] or phoE [b0241] or ompF [b0929] or ompC [b2215].
- Selenite [extracellular space] <-> Selenite [periplasm]. Selenite transport via diffusion (extracellular to periplasm), encoded by ompC [b2215] or ompN [b1377] or ompF [b0929] or phoE [b0241].
- L-Alanine [extracellular space] <-> L-Alanine [periplasm]. L-alanine transport via diffusion (extracellular to periplasm), encoded by ompN [b1377] or phoE [b0241] or ompF [b0929] or ompC [b2215].
- Pyridoxine [extracellular space] <-> Pyridoxine [periplasm]. Pyridoxine transport via diffusion (extracellular), encoded by ompN [b1377] or ompC [b2215] or ompF [b0929] or phoE [b0241].
- L-Leucine [extracellular space] <-> L-Leucine [periplasm]. L-leucine transport via diffusion (extracellular to periplasm), encoded by ompN [b1377] or phoE [b0241] or ompF [b0929] or ompC [b2215].
- 3'-cmp [extracellular space] <-> 3'-cmp [periplasm]. 3CMP transport via diffusion (extracellular to periplasm), encoded by ompN [b1377] or phoE [b0241] or ompF [b0929] or ompC [b2215].
- D-Glucuronate 1-phosphate [extracellular space] <-> D-Glucuronate 1-phosphate [periplasm]. D-glucuronate 1-phosphate transport via diffusion (extracellular to periplasm), encoded by ompN [b1377] or phoE [b0241] or ompF [b0929] or ompC [b2215].
- Pyridoxal [extracellular space] <-> Pyridoxal [periplasm]. Pyridoxal transport via diffusion (extracellular), encoded by ompN [b1377] or ompC [b2215] or ompF [b0929] or phoE [b0241].
- D-Fructuronate [extracellular space] <-> D-Fructuronate [periplasm]. D-fructuronate transport via diffusion (extracellular), encoded by ompN [b1377] or phoE [b0241] or ompF [b0929] or ompC [b2215].
- Fructoselysine [extracellular space] <-> Fructoselysine [periplasm]. Fructoselysine transporter via diffusion (extracellular), encoded by ompN [b1377] or phoE [b0241] or ompF [b0929] or ompC [b2215].
- Choline [extracellular space] <-> Choline [periplasm]. Choline transport via diffusion (extracellular to periplasm), encoded by ompN [b1377] or phoE [b0241] or ompF [b0929] or ompC [b2215].
- Phosphonate [extracellular space] <-> Phosphonate [periplasm]. Phosphonate transport via diffusion (extracellular to periplasm), encoded by ompN [b1377] or phoE [b0241] or ompF [b0929] or ompC [b2215].
- L-Phenylalanine [extracellular space] <-> L-Phenylalanine [periplasm]. L-phenylalanine transport via diffusion (extracellular to periplasm), encoded by ompN [b1377] or phoE [b0241] or ompF [b0929] or ompC [b2215].
- D-Alanyl-D-alanine [extracellular space] <-> D-Alanyl-D-alanine [periplasm]. D-alanyl-D-alanine (DalaDala) transport via diffusion (extracellular to periplasm), encoded by ompN [b1377] or phoE [b0241] or ompF [b0929] or ompC [b2215].
- Cys-Gly [extracellular space] <-> Cys-Gly [periplasm]. L-Cysteinylglycine transport via diffusion (extracellular to periplasm), encoded by ompN [b1377] or phoE [b0241] or ompF [b0929] or ompC [b2215].
- 3-Hydroxypropanoate [extracellular space] <-> 3-Hydroxypropanoate [periplasm]. 3-hydroxypropionate transport via diffusion (extracellular to periplasm), encoded by ompC [b2215] or ompN [b1377] or ompF [b0929] or phoE [b0241].
- L-Tyrosine [extracellular space] <-> L-Tyrosine [periplasm]. L-tyrosine transport via diffusion (extracellular to periplasm), encoded by ompN [b1377] or phoE [b0241] or ompF [b0929] or ompC [b2215].
- Indole [extracellular space] <-> Indole [periplasm]. Indole transport via diffusion (extracellular to periplasm), encoded by ompN [b1377] or phoE [b0241] or ompF [b0929] or ompC [b2215].
- L-Histidine [extracellular space] <-> L-Histidine [periplasm]. L-histidine transport via diffusion (extracellular to periplasm), encoded by ompN [b1377] or phoE [b0241] or ompF [b0929] or ompC [b2215].
- L-Idonate [extracellular space] <-> L-Idonate [periplasm]. L-idonate transport via diffusion (extracellular to periplasm), encoded by ompN [b1377] or phoE [b0241] or ompF [b0929] or ompC [b2215].
- L-Methionine [extracellular space] <-> L-Methionine [periplasm]. L-methionine transport via diffusion (extracellular to periplasm), encoded by ompN [b1377] or phoE [b0241] or ompF [b0929] or ompC [b2215].
- L-alanine-D-glutamate-meso-2,6-diaminoheptanedioate-D-alanine [extracellular space] <-> L-alanine-D-glutamate-meso-2,6-diaminoheptanedioate-D-alanine [periplasm]. LalaDgluMdapDala (pentapeptide) transport via diffusion (extracellular to periplasm), encoded by ompN [b1377] or phoE [b0241] or ompF [b0929] or ompC [b2215].
- Propanal [extracellular space] <-> Propanal [periplasm]. Propanal transport via diffusion (extracellular to periplasm), encoded by ompN [b1377] or phoE [b0241] or ompF [b0929] or ompC [b2215].
- DTMP [extracellular space] <-> DTMP [periplasm]. DTMP transport via diffusion (extracellular to periplasm), encoded by ompN [b1377] or phoE [b0241] or ompF [b0929] or ompC [b2215].
- NMN [extracellular space] <-> NMN [periplasm]. NMN transport via diffusion (extracellular to periplasm), encoded by ompN [b1377] or phoE [b0241] or ompF [b0929] or ompC [b2215].
- (S)-Propane-1,2-diol [extracellular space] <-> (S)-Propane-1,2-diol [periplasm]. (S)-Propane-1,2-diol transport via diffusion (extracellular to periplasm), encoded by ompN [b1377] or phoE [b0241] or ompF [b0929] or ompC [b2215].
- Nitrate [extracellular space] <-> Nitrate [periplasm]. Nitrate transport via diffusion (extracellular to periplasm), encoded by ompF [b0929] or ompN [b1377] or phoE [b0241] or ompC [b2215].
- D-Galactarate [extracellular space] <-> D-Galactarate [periplasm]. D-galactarte transport via diffusion (extracellular to periplasm), encoded by ompN [b1377] or phoE [b0241] or ompF [b0929] or ompC [b2215].
- Phenylpropanoate [extracellular space] <-> Phenylpropanoate [periplasm]. 3-phenylpropionate transport via diffusion (extracellular to periplasm), encoded by ompN [b1377] or phoE [b0241] or ompF [b0929] or ompC [b2215].
- Butanesulfonate [extracellular space] <-> Butanesulfonate [periplasm]. Butanesulfonate transport via diffusion (extracellular to periplasm), encoded by ompN [b1377] or phoE [b0241] or ompF [b0929] or ompC [b2215].
- Tetracycline [extracellular space] <-> Tetracycline [periplasm]. Tetracycline transport via diffusion (extracellular to periplasm), encoded by ompF [b0929] or ompN [b1377] or ompC [b2215] or phoE [b0241].
- Cytidine [extracellular space] <-> Cytidine [periplasm]. Cytidine transport via diffusion (extracellular to periplasm), encoded by ompN [b1377] or phoE [b0241] or ompF [b0929] or ompC [b2215].
- Sulfite [extracellular space] <-> Sulfite [periplasm]. Sulfite transport via diffusion (extracellular to periplasm), encoded by ompN [b1377] or phoE [b0241] or ompF [b0929] or ompC [b2215].
- Sn-Glycero-3-phospho-1-inositol [extracellular space] <-> Sn-Glycero-3-phospho-1-inositol [periplasm]. Glycero-3-phospho-1-inositol transport via diffusion (extracellular to periplasm), encoded by ompN [b1377] or phoE [b0241] or ompF [b0929] or ompC [b2215].
- D-tartrate [extracellular space] <-> D-tartrate [periplasm]. D-tartrate transport via diffusion (extracellular to periplasm), encoded by phoE [b0241] or ompN [b1377] or ompC [b2215] or ompF [b0929].
- DUMP [extracellular space] <-> DUMP [periplasm]. DUMP transport via diffusion (extracellular to periplasm), encoded by ompN [b1377] or phoE [b0241] or ompF [b0929] or ompC [b2215].
- Arbutin [extracellular space] -> Arbutin [periplasm]. Arbutin transport via diffusion (extracellular to periplasm), encoded by phoE [b0241] or ompC [b2215] or ompN [b1377] or ompF [b0929].
- Shikimate [extracellular space] <-> Shikimate [periplasm]. Shikimate transport via diffusion (extracellular to periplasm), encoded by ompN [b1377] or phoE [b0241] or ompF [b0929] or ompC [b2215].
- O-Phospho-L-serine [extracellular space] <-> O-Phospho-L-serine [periplasm]. Phospho-L-serine transport via diffusion (extracellular to periplasm), encoded by ompN [b1377] or phoE [b0241] or ompF [b0929] or ompC [b2215].
- N-Acetyl-D-mannosamine [extracellular space] <-> N-Acetyl-D-mannosamine [periplasm]. N-acetyl-D-mannosamine transport via diffusion (extracellular to periplasm), encoded by ompN [b1377] or phoE [b0241] or ompF [b0929] or ompC [b2215].
- Phenethylamine [extracellular space] <-> Phenethylamine [periplasm]. Phenethylamine transport via diffusion (extracellular to periplasm), encoded by ompN [b1377] or phoE [b0241] or ompF [b0929] or ompC [b2215].
- N-Acetyl-D-galactosamine [extracellular space] <-> N-Acetyl-D-galactosamine [periplasm]. N-acetyl-D-galactosamine transport via diffusion (extracellular to periplasm), encoded by ompN [b1377] or phoE [b0241] or ompF [b0929] or ompC [b2215].
- Cyanate [extracellular space] <-> Cyanate [periplasm]. Cyanate transport via diffusion (extracellular to periplasm), encoded by ompN [b1377] or phoE [b0241] or ompF [b0929] or ompC [b2215].
- 2',3'-Cyclic UMP [extracellular space] <-> 2',3'-Cyclic UMP [periplasm]. 23cUMP transport via diffusion (extracellular to periplasm), encoded by ompN [b1377] or phoE [b0241] or ompF [b0929] or ompC [b2215].
- L-alanine-D-glutamate-meso-2,6-diaminoheptanedioate [extracellular space] <-> L-alanine-D-glutamate-meso-2,6-diaminoheptanedioate [periplasm]. LalaDgluMdap (tripeptide) transport via diffusion (extracellular to periplasm), encoded by ompN [b1377] or phoE [b0241] or ompF [b0929] or ompC [b2215].
- Hypoxanthine [extracellular space] <-> Hypoxanthine [periplasm]. Hypoxanthine transport via diffusion (extracellular to periplasm), encoded by ompN [b1377] or phoE [b0241] or ompF [b0929] or ompC [b2215].
- Isethionic acid [extracellular space] <-> Isethionic acid [periplasm]. Isethionate transport via diffusion (extracellular to periplasm), encoded by ompN [b1377] or phoE [b0241] or ompF [b0929] or ompC [b2215].
- Alpha-D-Ribose 5-phosphate [extracellular space] <-> Alpha-D-Ribose 5-phosphate [periplasm]. Ribose 5-phosphate transport via diffusion (extracellular to periplasm), encoded by ompN [b1377] or phoE [b0241] or ompF [b0929] or ompC [b2215].
- Sn-Glycero-3-phosphocholine [extracellular space] <-> Sn-Glycero-3-phosphocholine [periplasm]. Glycero-3-phosphocholine transport via diffusion (extracellular to periplasm), encoded by ompN [b1377] or phoE [b0241] or ompF [b0929] or ompC [b2215].
- Thiosulfate [extracellular space] <-> Thiosulfate [periplasm]. Thiosulfate transport via diffusion (extracellular to periplasm), encoded by ompN [b1377] or phoE [b0241] or ompF [b0929] or ompC [b2215].
- D-Alanine [extracellular space] <-> D-Alanine [periplasm]. D-Alanine transport via diffusion (extracellular to periplasm), encoded by ompN [b1377] or phoE [b0241] or ompF [b0929] or ompC [b2215].
- UDPgalactose [extracellular space] <-> UDPgalactose [periplasm]. UDPgalactose transport via diffusion (extracellular to periplasm), encoded by ompN [b1377] or phoE [b0241] or ompF [b0929] or ompC [b2215].
- Formate [extracellular space] <-> Formate [periplasm]. Formate transport via diffusion (extracellular to periplasm), encoded by ompN [b1377] or phoE [b0241] or ompF [b0929] or ompC [b2215].
- Citrate [extracellular space] <-> Citrate [periplasm]. Citrate transport via diffusion (extracellular to periplasm), encoded by ompN [b1377] or phoE [b0241] or ompF [b0929] or ompC [b2215].
- Cadmium [extracellular space] <-> Cadmium [periplasm]. Cadmium (Cd+2) transport via diffusion (extracellular to periplasm), encoded by ompN [b1377] or phoE [b0241] or ompF [b0929] or ompC [b2215].
- L-Serine [extracellular space] <-> L-Serine [periplasm]. L-serine transport via diffusion (extracellular to periplasm), encoded by ompN [b1377] or phoE [b0241] or ompF [b0929] or ompC [b2215].
- 1,5-Diaminopentane [extracellular space] <-> 1,5-Diaminopentane [periplasm]. 1,5-Diaminopentane transport via diffusion (extracellular to periplasm), encoded by ompN [b1377] or phoE [b0241] or ompF [b0929] or ompC [b2215].
- D-Galactonate [extracellular space] <-> D-Galactonate [periplasm]. D-galactonate transport via diffusion (extracellular to periplasm), encoded by ompN [b1377] or phoE [b0241] or ompF [b0929] or ompC [b2215].
- Gamma-butyrobetaine [extracellular space] <-> Gamma-butyrobetaine [periplasm]. Gamma-butyrobetaine transport via diffusion (extracellular to periplasm), encoded by ompN [b1377] or phoE [b0241] or ompF [b0929] or ompC [b2215].
- (R)-Pantothenate [extracellular space] <-> (R)-Pantothenate [periplasm]. Pantothenate transport via diffusion (extracellular to periplasm), encoded by ompN [b1377] or phoE [b0241] or ompF [b0929] or ompC [b2215].
- Phosphotyrosine [extracellular space] <-> Phosphotyrosine [periplasm]. Phopho-L-tyrosine transport via diffusion (extracellular to periplasm), encoded by ompF [b0929] or ompC [b2215] or phoE [b0241] or ompN [b1377].
- 3,4-Dihydroxyphenylacetaldehyde [extracellular space] <-> 3,4-Dihydroxyphenylacetaldehyde [periplasm]. Dihydroxyphenylacetaldehyde transport via diffusion (extracellular to periplasm), encoded by ompN [b1377] or phoE [b0241] or ompF [b0929] or ompC [b2215].
- S-Methyl-L-methionine [extracellular space] <-> S-Methyl-L-methionine [periplasm]. S-methyl-L-methionine transport via diffusion (extracellular to periplasm), encoded by ompN [b1377] or phoE [b0241] or ompF [b0929] or ompC [b2215].
- Agmatine [extracellular space] <-> Agmatine [periplasm]. Agmatine transport via diffusion (extracellular to periplasm), encoded by ompN [b1377] or phoE [b0241] or ompF [b0929] or ompC [b2215].
- L-Threonine O-3-phosphate [extracellular space] <-> L-Threonine O-3-phosphate [periplasm]. Phospho-L-threonine transport via diffusion (extracellular to periplasm), encoded by ompN [b1377] or phoE [b0241] or ompF [b0929] or ompC [b2215].

Subsystem: Transport, Outer Membrane Porin